Cardiolipin Biosynthesis CL(8:0/16:0/a-17:0/a-21:0) (SMP0684402)

Organism: Rattus norvegicus
Category: Metabolite Pathway / Metabolic
Propagated by homology from SMP0234510

Description
Cardiolipin (CL) is an important component of the inner mitochondrial membrane where it constitutes about 20% of the total lipid composition. It is essential for the optimal function of numerous enzymes that are involved in mitochondrial energy metabolism (Wikipedia). Cardiolipin biosynthesis occurs mainly in the mitochondria, but there also exists an alternative synthesis route for CDP-diacylglycerol that takes place in the endoplasmic reticulum. This second route may supplement this pathway. All membrane-localized enzymes are coloured dark green in the image. First, dihydroxyacetone phosphate (or glycerone phosphate) from glycolysis is used by the cytosolic enzyme glycerol-3-phosphate dehydrogenase [NAD(+)] to synthesize sn-glycerol 3-phosphate. Second, the mitochondrial outer membrane enzyme glycerol-3-phosphate acyltransferase esterifies an acyl-group to the sn-1 position of sn-glycerol 3-phosphate to form 1-acyl-sn-glycerol 3-phosphate (lysophosphatidic acid or LPA). Third, the enzyme 1-acyl-sn-glycerol-3-phosphate acyltransferase converts LPA into phosphatidic acid (PA or 1,2-diacyl-sn-glycerol 3-phosphate) by esterifying an acyl-group to the sn-2 position of the glycerol backbone. PA is then transferred to the inner mitochondrial membrane to continue cardiolipin synthesis. Fourth, magnesium-dependent phosphatidate cytidylyltransferase catalyzes the conversion of PA into CDP-diacylglycerol. Fifth, CDP-diacylglycerol--glycerol-3-phosphate 3-phosphatidyltransferase synthesizes phosphatidylglycerophosphate (PGP). Sixth, phosphatidylglycerophosphatase and protein-tyrosine phosphatase dephosphorylates PGP to form phosphatidylglycerol (PG). Last, cardiolipin synthase catalyzes the synthesis of cardiolipin by transferring a phosphatidyl group from a second CDP-diacylglycerol to PG. It requires a divalent metal cation cofactor.

References
PMID 15057822, PMID 22673903, PMID 15489334, PMID 15632090